Organism: Mus musculus
Category: Metabolic
Propagated by homology from PW041140

Summary:
A triglyceride (TG, triacylglycerol, TAG, or triacylglyceride) is an ester derived from glycerol and three fatty acids. Triglycerides are the main constituents of body fat in humans and other animals, as well as vegetable fat. They are also present in the blood to enable the bidirectional transference of adipose fat and blood glucose from the liver, and are a major component of human skin oils (Wikipedia). De novo biosynthesis of triglycerides is also known as the phosphatidic acid pathway, and it is mainly associated with the liver and adipose tissue. All membrane-localized enzymes are coloured dark green in the image. First, dihydroxyacetone phosphate (or glycerone phosphate) from glycolysis is used by the cytosolic enzyme glycerol-3-phosphate dehydrogenase [NAD(+)] to synthesize sn-glycerol 3-phosphate. Second, the mitochondrial outer membrane enzyme glycerol-3-phosphate acyltransferase esterifies an acyl-group to the sn-1 position of sn-glycerol 3-phosphate to form 1-acyl-sn-glycerol 3-phosphate (lysophosphatidic acid or LPA). The next three steps are localized to the endoplasmic reticulum membrane. The enzyme 1-acyl-sn-glycerol-3-phosphate acyltransferase converts LPA into phosphatidic acid (1,2-diacyl-sn-glycerol 3-phosphate) by esterifying an acyl-group to the sn-2 position of the glycerol backbone. Next, magnesium-dependent phosphatidate phosphatase catalyzes the conversion of phosphatidic acid into diacylglycerol. Last, the enzyme diacylglycerol O-acyltransferase synthesizes triacylglycerol from diacylglycerol and a fatty acyl-CoA.

Reactions:
1. NADH + Dihydroxyacetone phosphate + Hydrogen Ion => NAD + Glycerol 3-phosphate; catalyst: Glycerol-3-phosphate dehydrogenase [NAD(+)], cytoplasmic (Gpd1)
2. Isoeicosanoyl-CoA + Glycerol 3-phosphate => Coenzyme A + LPA(i-20:0/0:0); catalyst: Glycerol-3-phosphate acyltransferase 1, mitochondrial (Gpam)
3. Transport: LPA(i-20:0/0:0) [Mitochondrial Outer Membrane] => LPA(i-20:0/0:0) [Endoplasmic Reticulum Membrane]
4. Anteisotridecanoyl-CoA + LPA(i-20:0/0:0) => Coenzyme A + PA(i-20:0/a-13:0); catalyst: 1-acyl-sn-glycerol-3-phosphate acyltransferase beta (Agpat2)
5. Water + PA(i-20:0/a-13:0) => DG(i-20:0/a-13:0/0:0) + Phosphate; catalyst: Phosphatidate phosphatase LPIN1 (Lpin1)
6. Isohexadecanoyl-CoA + DG(i-20:0/a-13:0/0:0) => TG(i-20:0/a-13:0/i-16:0) + Coenzyme A; catalyst: Diacylglycerol O-acyltransferase 1 (Dgat1)

Linked pathways:
Glycolysis via Dihydroxyacetone phosphate

Proteins:
Diacylglycerol O-acyltransferase 1 (Dgat1, Q9Z2A7); Glycerol-3-phosphate acyltransferase 1, mitochondrial (Gpam, Q61586); Phosphatidate phosphatase LPIN1 (Lpin1, Q91ZP3); 1-acyl-sn-glycerol-3-phosphate acyltransferase beta (Agpat2, Q8K3K7); Glycerol-3-phosphate dehydrogenase [NAD(+)], cytoplasmic (Gpd1, P13707)

Metabolites:
Anteisotridecanoyl-CoA; Coenzyme A; DG(i-20:0/a-13:0/0:0); Dihydroxyacetone phosphate; Glycerol 3-phosphate; Hydrogen Ion; Isoeicosanoyl-CoA; Isohexadecanoyl-CoA; LPA(i-20:0/0:0); NAD; NADH; PA(i-20:0/a-13:0); Phosphate; TG(i-20:0/a-13:0/i-16:0); Water

References:
PMID 8944226

Pathway: De Novo Triacylglycerol Biosynthesis TG(i-20:0/a-13:0/i-16:0) (SMP0103849, PW104889)